Lactobacillus panis DSM 6035 (Tjmoutinho/Lactobacillus): Geraniol degradation
Organism: Limosilactobacillus panis DSM 6035
4 reactions and 2 genes.
The model file names no subsystems; reactions are grouped by the subsystem or pathway that their identifiers have in BiGG, VMH, KEGG or MetaCyc, so a group may be only a fragment of its pathway.

1. rxn07875 (rxn07875_c), EC 1.2.1.-, 1.2.1.86
   H2O + NAD + Geranial <=> NADH + 2 H+ + Geranic acid  (cytosol)
   Genes: 1423782_._4_._peg_._448

2. rxn07876 (rxn07876_c), EC 1.2.1.-
   H2O + NAD + (R)-(+)-Citronellal <=> NADH + 2 H+ + Citronellate  (cytosol)
   Genes: 1423782_._4_._peg_._448

3. rxn07885 (rxn07885_c), EC 1.2.1.-
   H2O + NAD + (S)-(-)-Citronellal <=> NADH + 2 H+ + Citronellate  (cytosol)
   Genes: 1423782_._4_._peg_._448

4. 3-hydroxy-5-methylhex-4-enoyl-CoA:NAD+ oxidoreductase (rxn07883_c), EC 1.1.1.35
   NAD + 3-Hydroxy-5-methylhex-4-enoyl-CoA <=> NADH + H+ + 5-Methyl-3-oxo-4-hexenoyl-CoA  (cytosol)
   Genes: 1423782_._4_._peg_._612